Organism: Vibrio parahaemolyticus
Category: Metabolite Pathway / Metabolic
Propagated by homology from SMP0653530

Summary
The metabolism of 1-Acyl-sn-glycero-3-phosphoethanolamine compounds represents a tightly coordinated sequence of biosynthetic and degradative processes that connect lipid metabolism with central carbon pathways such as glycolysis. The pathway typically begins with the formation of glycerol 3-phosphate, generated through the NADPH-dependent reduction of dihydroxyacetone phosphate (DHAP) by glycerol-3-phosphate dehydrogenase, linking the lipid pathway to glycolytic intermediates. This glycerol 3-phosphate then serves as a foundational scaffold for phospholipid biosynthesis. In the first acylation step, glycerol-3-phosphate acyltransferase transfers an acyl group from a corresponding acyl-CoA (such as lauroyl-, myristoyl-, or palmitoyl-CoA) to the sn-1 position, producing a lysophosphatidic acid (LysoPA) species. A second acyl chain, typically unsaturated, is added at the sn-2 position by 1-acylglycerol-3-phosphate O-acyltransferase, forming a fully acylated phosphatidic acid (PA). This PA is then activated by CDP-diglyceride synthetase using cytidine triphosphate (CTP) to yield CDP-diacylglycerol (CDP-DG), a key intermediate in the biosynthesis of phospholipids. Through the action of phosphatidylserine synthase, L-serine is incorporated to form phosphatidylserine (PS), which is subsequently decarboxylated by phosphatidylserine decarboxylase to produce phosphatidylethanolamine (PE). This PE can then undergo N-acylation of its ethanolamine headgroup, catalyzed by phospholipase A1, which transfers an additional acyl group (often saturated) from an acyl-CoA to form 1-Acyl-sn-glycero-3-phosphoethanolamine (N-acyl-PE). At this point, the N-acyl-PE molecule may function as a membrane-associated signaling or structural lipid. However, it can also be routed back into central metabolism. Glycerophosphoryl diester phosphodiesterase hydrolyzes the compound to yield 1-acyl-sn-glycerol 3-phosphate, ethanolamine, and a proton. The liberated ethanolamine is further catabolized by ethanolamine ammonia-lyase, which converts it into acetaldehyde and ammonia. Acetaldehyde is then oxidized by acetaldehyde dehydrogenase in the presence of NAD⁺ and Coenzyme A to form acetyl-CoA, a core metabolic intermediate that feeds directly into the TCA cycle or glycolysis via the acetyl-CoA.

Pathway: 2-Acyl-sn-glycero-3-phosphoglycerol (n-C12:0) metabolism (SMP0700238)